Achromobacter xylosoxidans GCA_001299015.1 (cristalzucsd/Achromobacter_xylosoxidans): Valine, leucine and isoleucine degradation
Organism: Achromobacter xylosoxidans
3 reactions and 7 genes.
The model file names no subsystems; reactions are grouped by the subsystem or pathway that their identifiers have in BiGG, VMH, KEGG or MetaCyc, so a group may be only a fragment of its pathway.

reaction | equation | compartment | EC | gene rule | PMID
Methylcrotonoyl-CoA carboxylase | ATP + Bicarbonate + 3-Methylbut-2-enoyl-CoA => H+ + ADP + Phosphate + 3-Methylglutaconyl-CoA | cytoplasm | 6.4.1.4 | G_CUI87768__46__1 [CUI87768.1] and G_CUI87743__46__1 [CUI87743.1] | -
Methylglutaconyl-CoA hydratase | H2O + 3-Methylglutaconyl-CoA <=> Hydroxymethylglutaryl CoA | cytoplasm | 4.2.1.18 | G_CUJ09071__46__1 [CUJ09071.1] or G_CUJ28758__46__1 [CUJ28758.1] | -
2-oxoisovalerate dehydrogenase (acylating; 4-methyl-2-oxopentaoate) | NAD+ + 4-Methyl-2-oxopentanoate + CoA <=> NADH + CO2 + Isovaleryl-CoA | cytoplasm | 1.2.1, 1.2.1.25 | G_CUJ05373__46__1 [CUJ05373.1] and G_CUJ05329__46__1 [CUJ05329.1] and G_CUJ05394__46__1 [CUJ05394.1] and G_CUJ05373__46__1 [CUJ05373.1] | -

Genes: G_CUI87768__46__1, G_CUI87743__46__1, G_CUJ09071__46__1, G_CUJ28758__46__1, G_CUJ05373__46__1, G_CUJ05329__46__1, G_CUJ05394__46__1